Oscillatoria-nigro-viridis (paromita98/RECONSTRUCTION-OF-GENOME-SCALE-METABOLIC-MODEL): L-aspartate degradation II (aerobic)
Organism: an organism or community that the file does not name
4 reactions and 2 genes.

reaction | equation | compartment | EC | gene rule | PMID
rxn00187_c0: L-Glutamate:ammonia ligase (ADP-forming) | NH3 + ATP + L-Glutamate → Phosphate + H+ + ADP + L-Glutamine | cytosol | 6.3.1.2 | NC_019729_1_6347854_6346442 | -
rxn00347_c0: L-Aspartate ammonia-lyase | L-Aspartate → NH3 + Fumarate | cytosol | 4.3.1.1 | NC_019729_1_2563492_2564856 | -
rxn31278_c0: glutamine synthetase, putative | NH3 + ATP + Undecaprenyl-diphospho-N-acetylmuramoyl-(N-acetylglucosamine)-L-alanyl-D-glutamyl-L-lysyl-D-alanyl-D-alanine → Phosphate + H+ + ADP + Undecaprenyl-diphospho-N-acetylmuramoyl-(N-acetylglucosamine)-L-alanyl-D-glutaminyl-L-lysyl-D-alanyl-D-alanine | cytosol | 6.3.1.2 | NC_019729_1_6347854_6346442 | -
rxn31279_c0: glutamine synthetase, putative | NH3 + ATP + Undecaprenyl-diphospho-N-acetylmuramoyl--N-acetylglucosamine-L-ala-D-glu-meso-2-6-diaminopimeloyl-D-ala-D-ala → Phosphate + H+ + ADP + Undecaprenyl-diphospho-N-acetylmuramoyl-(N-acetylglucosamine)-L-alanyl-D-glutaminyl-meso-2,6-diaminopimeloyl-D-alanyl-D-alanine | cytosol | 6.3.1.2 | NC_019729_1_6347854_6346442 | -